AGORA2 Enterococcus faecalis UAA948: Valine, leucine, and isoleucine metabolism
Organism: Enterococcus faecalis UAA948
16 reactions and 8 genes.

- 2-methylbutanoyl-CoA(4-) + dihydrolipoamide <=> S-(2-Methylbutanoyl)-dihydrolipoamide + Coenzyme A in the cytosol. (S)-2-methylbutanoyl-CoA:enzyme N6-(dihydrolipoyl)lysine S-(2-methylbutanoyl)transferase (EC 2.3.1.168), encoded by U9G_RS12130. MetaNetX MNXR80058.
- dihydrolipoamide + Isovaleryl-CoA <=> S-(2-Methylbutanoyl)-dihydrolipoamide + Coenzyme A in the cytosol. 3-methylbutanoyl-CoA:enzyme N6-(dihydrolipoyl)lysine (EC 2.3.1.168), encoded by U9G_RS12130. MetaNetX MNXR80105.
- 2-Methyl-1-hydroxybutyl-TPP + lipoamide <=> S-(2-Methylbutanoyl)-dihydrolipoamide + Thiamine diphosphate in the cytosol. LPAMMBT2 (EC 1.2.4.4), encoded by U9G_RS12140 and U9G_RS12135. MetaNetX MNXR80309.
- 3-methyl-2-oxobutanoate + proton + Thiamine diphosphate => 2-Methyl-1-hydroxypropyl-TPP + Carbon dioxide in the cytosol. Branched-chain alpha-keto acid dehydrogenase, E1 component, beta subunit (EC 1.2.4.4), encoded by U9G_RS12140 and U9G_RS12135. MetaNetX MNXR75110.
- 2-Methyl-1-hydroxypropyl-TPP + lipoamide <=> S-(2-Methylpropanoyl)-dihydrolipoamide + Thiamine diphosphate in the cytosol. LPAMMPT (EC 1.2.4.4), encoded by U9G_RS12140 and U9G_RS12135. MetaNetX MNXR80306.
- dihydrolipoamide + isobutyryl-CoA(4-) <=> S-(2-Methylpropanoyl)-dihydrolipoamide + Coenzyme A in the cytosol. 2-methylpropanoyl-coa[c]:enzyme N6-(dihydrolipoyl)lysine (EC 2.3.1.168), encoded by U9G_RS12130. MetaNetX MNXR79575.
- 3-methyl-2-oxopentanoate + proton + Thiamine diphosphate => 2-Methyl-1-hydroxybutyl-TPP + Carbon dioxide in the cytosol. 3 methyl 2 oxopentanoate decarboxylase (EC 1.2.4.4), encoded by U9G_RS12140 and U9G_RS12135. MetaNetX MNXR80308.
- 4-methyl-2-oxopentanoate + proton + Thiamine diphosphate => 3-Methyl-1-hydroxybutyl-TPP + Carbon dioxide in the cytosol. 4-methyl-2-oxopentanoate decarboxylase (EC 1.2.4.4), encoded by U9G_RS12140 and U9G_RS12135. MetaNetX MNXR75112.
- 3-Methyl-1-hydroxybutyl-TPP + lipoamide <=> S-(3-Methylbutanoyl)-dihydrolipoamide + Thiamine diphosphate in the cytosol. LPAMMBT (EC 1.2.4.4), encoded by U9G_RS12135 and U9G_RS12140. MetaNetX MNXR80307.
- proton + Pyruvate + Thiamine diphosphate => Carbon dioxide + Hydroxy ethyl Thiamin diphosphate in the cytosol. pyruvatethiamin diphosphate acetaldehydetransferase (EC 2.2.1.6), encoded by U9G_RS10245 or (U9G_RS10995 and U9G_RS10990). MetaNetX MNXR73600.
- S-Acetyldihydrolipoamide + Thiamine diphosphate => Hydroxy ethyl Thiamin diphosphate + lipoamide in the cytosol. Lipoamide synthase (EC 1.2.4.1), encoded by U9G_RS10995 and U9G_RS10990. MetaNetX MNXR79609.
- 2-Oxoglutarate + L-isoleucine <=> 3-methyl-2-oxopentanoate + L-glutamate in the cytosol. Isoleucine Transaminase (EC 2.6.1.42), encoded by 1158542.3.1802_18.peg. Rhea 24804; KEGG R02199; MetaNetX MNXR96228.
- 2-Oxoglutarate + L-leucine <=> 4-methyl-2-oxopentanoate + L-glutamate in the cytosol. Leucine Transaminase (EC 2.6.1.42, 2.6.1.6, 2.6.1.67), encoded by 1158542.3.1802_18.peg. Rhea 18324; KEGG R01090; MetaNetX MNXR96229.
- 2-Oxoglutarate + L-valine <=> 3-methyl-2-oxobutanoate + L-glutamate in the cytosol. Valine Transaminase (EC 2.6.1.42, 2.6.1.6), encoded by 1158542.3.1802_18.peg. KEGG R01214; MetaNetX MNXR96230.
- 2-methyl-3-oxopropanoate + Coenzyme A + Nicotinamide adenine dinucleotide => Carbon dioxide + Nicotinamide adenine dinucleotide - reduced + Propanoyl-CoA in the cytosol. methylmalonate-semialdehyde dehydrogenase (EC 1.2.1.27), encoded by U9G_RS14290. MetaNetX MNXR3609.
- Coenzyme A + 3-oxopropanoate + Nicotinamide adenine dinucleotide => Acetyl-CoA + Carbon dioxide + Nicotinamide adenine dinucleotide - reduced in the cytosol. methylmalonate-semialdehyde dehydrogenase (malonic semialdehyde) (EC 1.2.1.27), encoded by U9G_RS14290. MetaNetX MNXR3607.

Genes: U9G_RS12130, U9G_RS12140, U9G_RS12135, U9G_RS10245, U9G_RS10995, U9G_RS10990, 1158542.3.1802_18.peg, U9G_RS14290